SRR9205701.asm1 (Gibbons-Lab/2021_microbiome_course_data): Stickland Reaction
Organism: an organism or community that the file does not name
3 reactions and 2 genes.
The model file names no subsystems; reactions are grouped by the subsystem or pathway that their identifiers have in BiGG, VMH, KEGG or MetaCyc, so a group may be only a fragment of its pathway.

reaction | equation | compartment | EC | gene rule | PMID
ILETA2: Branched-chain-amino-acid transaminase | (S)-3-Methyl-2-oxopentanoate + L-Glutamate <-> 2-Oxoglutarate + L-Isoleucine | cytosol | - | k141_28_52 | -
OIVD2E | (S)-3-Methyl-2-oxopentanoate + Coenzyme A + 4 H+ + Nicotinamide adenine dinucleotide -> CO2 + 2-methylbutanoyl-CoA + Nicotinamide adenine dinucleotide - reduced | cytosol | - | - | -
VOR2bE | 3-Methyl-2-oxobutanoate + Coenzyme A + Oxidized ferredoxin -> CO2 + Reduced ferredoxin + H+ + Isobutyryl-CoA | cytosol | - | k141_71_155 | -